Model Exported from COBRA Toolbox (emilpaulitz/PCM): Reactions with no subsystem (part 3 of 3)
Organism: an organism or community that the file does not name
706 reactions and 555 genes.

378. usage_prot_G01076
   prot_pool => prot_G01076  (chloroplast)
   Genes: ATTul_0_4G30510

379. usage_prot_G01084
   prot_pool => prot_G01084  (chloroplast)
   Genes: ATTul_0_4G42350

380. usage_prot_G01088
   prot_pool => prot_G01088  (chloroplast)
   Genes: ATTul_0_4G16350

381. usage_prot_G01095
   prot_pool => prot_G01095  (chloroplast)
   Genes: ATTul_0_4G22560

382. usage_prot_G01098
   prot_pool => prot_G01098  (chloroplast)
   Genes: ATTul_0_4G14450

383. usage_prot_G01101
   prot_pool => prot_G01101  (chloroplast)
   Genes: ATTul_0_4G46450

384. usage_prot_G01106
   prot_pool => prot_G01106  (chloroplast)
   Genes: ATTul_0_4G13170

385. usage_prot_G01107
   prot_pool => prot_G01107  (chloroplast)
   Genes: ATTul_0_4G31990

386. usage_prot_G01108
   prot_pool => prot_G01108  (chloroplast)
   Genes: ATTul_0_4G20280

387. usage_prot_G01119
   prot_pool => prot_G01119  (chloroplast)
   Genes: ATTul_0_4G13610

388. usage_prot_G01135
   prot_pool => prot_G01135  (chloroplast)
   Genes: ATTul_0_4G38480

389. usage_prot_G01136
   prot_pool => prot_G01136  (chloroplast)
   Genes: ATTul_0_4G13680

390. usage_prot_G01144
   prot_pool => prot_G01144  (chloroplast)
   Genes: ATTul_0_4G29510

391. usage_prot_G01148
   prot_pool => prot_G01148  (chloroplast)
   Genes: ATTul_0_4G34320

392. usage_prot_G01155
   prot_pool => prot_G01155  (chloroplast)
   Genes: ATTul_0_4G22260

393. usage_prot_G01158
   prot_pool => prot_G01158  (chloroplast)
   Genes: ATTul_0_4G47480

394. usage_prot_G01160
   prot_pool => prot_G01160  (chloroplast)
   Genes: ATTul_0_4G44300

395. usage_prot_G01163
   prot_pool => prot_G01163  (chloroplast)
   Genes: ATTul_0_4G39480

396. usage_prot_G01170
   prot_pool => prot_G01170  (chloroplast)
   Genes: ATTul_0_4G41030

397. usage_prot_G01172
   prot_pool => prot_G01172  (chloroplast)
   Genes: ATTul_0_4G23350

398. usage_prot_G01177
   prot_pool => prot_G01177  (chloroplast)
   Genes: ATTul_0_4G41220

399. usage_prot_G01179
   prot_pool => prot_G01179  (chloroplast)
   Genes: ATTul_0_4G40050

400. usage_prot_G01180
   prot_pool => prot_G01180  (chloroplast)
   Genes: ATTul_0_4G43180

401. usage_prot_G01185
   prot_pool => prot_G01185  (chloroplast)
   Genes: ATTul_0_4G19160

402. usage_prot_G01188
   prot_pool => prot_G01188  (chloroplast)
   Genes: ATTul_0_4G41950

403. usage_prot_G01189
   prot_pool => prot_G01189  (chloroplast)
   Genes: ATTul_0_4G28750

404. usage_prot_G01194
   prot_pool => prot_G01194  (chloroplast)
   Genes: ATTul_0_4G33090

405. usage_prot_G01197
   prot_pool => prot_G01197  (chloroplast)
   Genes: ATTul_0_4G46350

406. usage_prot_G01198
   prot_pool => prot_G01198  (chloroplast)
   Genes: ATTul_0_4G45950

407. usage_prot_G01206
   prot_pool => prot_G01206  (chloroplast)
   Genes: ATTul_0_5G62220

408. usage_prot_G01207
   prot_pool => prot_G01207  (chloroplast)
   Genes: ATTul_0_5G29640

409. usage_prot_G01212
   prot_pool => prot_G01212  (chloroplast)
   Genes: ATTul_0_5G26710

410. usage_prot_G01213
   prot_pool => prot_G01213  (chloroplast)
   Genes: ATTul_0_5G19970

411. usage_prot_G01216
   prot_pool => prot_G01216  (chloroplast)
   Genes: ATTul_0_5G48920

412. usage_prot_G01218
   prot_pool => prot_G01218  (chloroplast)
   Genes: ATTul_0_5G19070

413. usage_prot_G01225
   prot_pool => prot_G01225  (chloroplast)
   Genes: ATTul_0_5G64400

414. usage_prot_G01228
   prot_pool => prot_G01228  (chloroplast)
   Genes: ATTul_0_5G52710

415. usage_prot_G01231
   prot_pool => prot_G01231  (chloroplast)
   Genes: ATTul_0_5G21320

416. usage_prot_G01232
   prot_pool => prot_G01232  (chloroplast)
   Genes: ATTul_0_5G20990

417. usage_prot_G01234
   prot_pool => prot_G01234  (chloroplast)
   Genes: ATTul_0_5G65300

418. usage_prot_G01238
   prot_pool => prot_G01238  (chloroplast)
   Genes: ATTul_0_5G13650

419. usage_prot_G01239
   prot_pool => prot_G01239  (chloroplast)
   Genes: ATTul_0_5G17860

420. usage_prot_G01244
   prot_pool => prot_G01244  (chloroplast)
   Genes: ATTul_0_5G56600

421. usage_prot_G01246
   prot_pool => prot_G01246  (chloroplast)
   Genes: ATTul_0_5G18370

422. usage_prot_G01248
   prot_pool => prot_G01248  (chloroplast)
   Genes: ATTul_0_5G55370

423. usage_prot_G01249
   prot_pool => prot_G01249  (chloroplast)
   Genes: ATTul_0_5G45140

424. usage_prot_G01258
   prot_pool => prot_G01258  (chloroplast)
   Genes: ATTul_0_5G61750

425. usage_prot_G01262
   prot_pool => prot_G01262  (chloroplast)
   Genes: ATTul_0_5G24010

426. usage_prot_G01274
   prot_pool => prot_G01274  (chloroplast)
   Genes: ATTul_0_5G50380

427. usage_prot_G01275
   prot_pool => prot_G01275  (chloroplast)
   Genes: ATTul_0_5G64820

428. usage_prot_G01276
   prot_pool => prot_G01276  (chloroplast)
   Genes: ATTul_0_5G24760

429. usage_prot_G01286
   prot_pool => prot_G01286  (chloroplast)
   Genes: ATTul_0_5G51990

430. usage_prot_G01288
   prot_pool => prot_G01288  (chloroplast)
   Genes: ATTul_0_5G42630

431. usage_prot_G01290
   prot_pool => prot_G01290  (chloroplast)
   Genes: ATTul_0_5G12390

432. usage_prot_G01298
   prot_pool => prot_G01298  (chloroplast)
   Genes: ATTul_0_5G23810

433. usage_prot_G01300
   prot_pool => prot_G01300  (chloroplast)
   Genes: ATTul_0_5G37660

434. usage_prot_G01302
   prot_pool => prot_G01302  (chloroplast)
   Genes: ATTul_0_5G23820

435. usage_prot_G01303
   prot_pool => prot_G01303  (chloroplast)
   Genes: ATTul_0_5G56680

436. usage_prot_G01309
   prot_pool => prot_G01309  (chloroplast)
   Genes: ATTul_0_5G35710

437. usage_prot_G01330
   prot_pool => prot_G01330  (chloroplast)
   Genes: ATTul_0_5G36380

438. usage_prot_G01331
   prot_pool => prot_G01331  (chloroplast)
   Genes: ATTul_0_5G53290

439. usage_prot_G01336
   prot_pool => prot_G01336  (chloroplast)
   Genes: ATTul_0_5G29270

440. usage_prot_G01337
   prot_pool => prot_G01337  (chloroplast)
   Genes: ATTul_0_5G51110

441. usage_prot_G01339
   prot_pool => prot_G01339  (chloroplast)
   Genes: ATTul_0_5G41560

442. usage_prot_G01343
   prot_pool => prot_G01343  (chloroplast)
   Genes: ATTul_0_5G16870

443. usage_prot_G01349
   prot_pool => prot_G01349  (chloroplast)
   Genes: ATTul_0_5G14270

444. usage_prot_G01350
   prot_pool => prot_G01350  (chloroplast)
   Genes: ATTul_0_5G64470

445. usage_prot_G01355
   prot_pool => prot_G01355  (chloroplast)
   Genes: ATTul_0_5G35490

446. usage_prot_G01362
   prot_pool => prot_G01362  (chloroplast)
   Genes: ATTul_0_5G59730

447. usage_prot_G01364
   prot_pool => prot_G01364  (chloroplast)
   Genes: ATTul_0_5G14280

448. usage_prot_G01367
   prot_pool => prot_G01367  (chloroplast)
   Genes: ATTul_0_5G21110

449. usage_prot_G01389
   prot_pool => prot_G01389  (chloroplast)
   Genes: ATTul_0_5G37650

450. usage_prot_G01403
   prot_pool => prot_G01403  (chloroplast)
   Genes: ATTul_0_5G25500

451. usage_prot_G01405
   prot_pool => prot_G01405  (chloroplast)
   Genes: ATTul_0_5G51470

452. usage_prot_G01420
   prot_pool => prot_G01420  (chloroplast)
   Genes: ATTul_0_5G44780

453. usage_prot_G01427
   prot_pool => prot_G01427  (chloroplast)
   Genes: ATTul_0_5G13360

454. usage_prot_G01430
   prot_pool => prot_G01430  (chloroplast)
   Genes: ATTul_0_5G10200

455. usage_prot_G01440
   prot_pool => prot_G01440  (chloroplast)
   Genes: ATTul_0_5G20830

456. usage_prot_G01443
   prot_pool => prot_G01443  (chloroplast)
   Genes: ATTul_0_5G12960

457. usage_prot_G01454
   prot_pool => prot_G01454  (chloroplast)
   Genes: ATTul_0_5G30900

458. usage_prot_G01456
   prot_pool => prot_G01456  (chloroplast)
   Genes: ATTul_0_5G64700

459. usage_prot_G01458
   prot_pool => prot_G01458  (chloroplast)
   Genes: ATTul_0_5G23960

460. usage_prot_G01478
   prot_pool => prot_G01478  (chloroplast)
   Genes: ATTul_0_5G59900

461. ATP:Sedoheptulose 7-phosphate 1-phosphotransferase (R01843_EXP_2), EC 2.7.1.11
   Adenosine 5-triphosphate + Sedoheptulose 7-phosphate + 0.0380345 prot_G01478 => Adenosine 5-diphosphate + H+, proton + Sedoheptulose 1,7-bisphosphate  (chloroplast)
   Genes: ATTul_0_5G59900

462. usage_prot_G01486
   prot_pool => prot_G01486  (chloroplast)
   Genes: ATTul_0_5G23110

463. usage_prot_G01488
   prot_pool => prot_G01488  (chloroplast)
   Genes: ATTul_0_5G61530

464. usage_prot_G01491
   prot_pool => prot_G01491  (chloroplast)
   Genes: ATTul_0_5G63090

465. usage_prot_G01493
   prot_pool => prot_G01493  (chloroplast)
   Genes: ATTul_0_5G31020

466. usage_prot_G01495
   prot_pool => prot_G01495  (chloroplast)
   Genes: ATTul_0_5G47060

467. usage_prot_G01503
   prot_pool => prot_G01503  (chloroplast)
   Genes: ATTul_0_5G35390

468. usage_prot_G01518
   prot_pool => prot_G01518  (chloroplast)
   Genes: ATTul_0_5G17360

469. usage_prot_G01519
   prot_pool => prot_G01519  (chloroplast)
   Genes: ATTul_0_5G20820

470. usage_prot_G01520
   prot_pool => prot_G01520  (chloroplast)
   Genes: ATTul_0_5G22440

471. usage_prot_G01527
   prot_pool => prot_G01527  (chloroplast)
   Genes: ATTul_0_5G35850

472. usage_prot_G01528
   prot_pool => prot_G01528  (chloroplast)
   Genes: ATTul_0_5G28350

473. usage_prot_G01538
   prot_pool => prot_G01538  (chloroplast)
   Genes: ATTul_0_5G62480

474. usage_prot_G01540
   prot_pool => prot_G01540  (chloroplast)
   Genes: ATTul_0_5G61020

475. usage_prot_G01542
   prot_pool => prot_G01542  (chloroplast)
   Genes: ATTul_0_5G42660

476. usage_prot_G01547
   prot_pool => prot_G01547  (chloroplast)
   Genes: ATTul_0_5G26160

477. usage_prot_G01562
   prot_pool => prot_G01562  (chloroplast)
   Genes: ATTul_0_CG10050

478. usage_prot_G01569
   prot_pool => prot_G01569  (chloroplast)
   Genes: ATTul_0_CG10200

479. usage_prot_G01571
   prot_pool => prot_G01571  (chloroplast)
   Genes: ATTul_0_CG10310

480. usage_prot_G01572
   prot_pool => prot_G01572  (chloroplast)
   Genes: ATTul_0_CG10930

481. usage_prot_G01574
   prot_pool => prot_G01574  (chloroplast)
   Genes: ATTul_0_CG10400

482. usage_prot_G01575
   prot_pool => prot_G01575  (chloroplast)
   Genes: ATTul_0_CG10290

483. usage_prot_G01577
   prot_pool => prot_G01577  (chloroplast)
   Genes: ATTul_0_CG10180

484. usage_prot_G01579
   prot_pool => prot_G01579  (chloroplast)
   Genes: ATTul_0_CG10850

485. usage_prot_G01583
   prot_pool => prot_G01583  (chloroplast)
   Genes: ATTul_0_CG10060

486. usage_prot_G01584
   prot_pool => prot_G01584  (chloroplast)
   Genes: ATTul_0_CG10380

487. usage_prot_G01591
   prot_pool => prot_G01591  (chloroplast)
   Genes: ATTul_0_CG10600

488. usage_prot_G01599
   prot_pool => prot_G01599  (chloroplast)
   Genes: ATTul_0_CG10550

489. usage_prot_G01604
   prot_pool => prot_G01604  (chloroplast)
   Genes: ATTul_0_CG10360

490. usage_prot_G01606
   prot_pool => prot_G01606  (chloroplast)
   Genes: ATTul_0_CG10440

491. usage_prot_G01611
   prot_pool => prot_G01611  (chloroplast)
   Genes: ATTul_0_CG11030

492. usage_prot_G01614
   prot_pool => prot_G01614  (chloroplast)
   Genes: ATTul_0_CG10220

493. usage_prot_G01617
   prot_pool => prot_G01617  (chloroplast)
   Genes: ATTul_0_CG10330

494. usage_prot_G01620
   prot_pool => prot_G01620  (chloroplast)
   Genes: ATTul_0_CG10420

495. usage_prot_G01622
   prot_pool => prot_G01622  (chloroplast)
   Genes: ATTul_0_CG10450

496. usage_prot_G01623
   prot_pool => prot_G01623  (chloroplast)
   Genes: ATTul_0_CG10430

497. usage_prot_G01624
   prot_pool => prot_G01624  (chloroplast)
   Genes: ATTul_0_CG10140

498. usage_prot_G01625
   prot_pool => prot_G01625  (chloroplast)
   Genes: ATTul_0_CG10540

499. usage_prot_G01626
   prot_pool => prot_G01626  (chloroplast)
   Genes: ATTul_0_CG10320

500. usage_prot_G01627
   prot_pool => prot_G01627  (chloroplast)
   Genes: ATTul_0_CG10990

501. usage_prot_G01630
   prot_pool => prot_G01630  (chloroplast)
   Genes: ATTul_0_CG11020

502. usage_prot_G01631
   prot_pool => prot_G01631  (chloroplast)
   Genes: ATTul_0_CG10090

503. usage_prot_G01636
   prot_pool => prot_G01636  (chloroplast)
   Genes: ATTul_0_CG10260

504. usage_prot_G01646
   prot_pool => prot_G01646  (chloroplast)
   Genes: ATTul_0_CG10670

505. usage_prot_G01647
   prot_pool => prot_G01647  (chloroplast)
   Genes: ATTul_0_CG10100

506. usage_prot_G01648
   prot_pool => prot_G01648  (chloroplast)
   Genes: ATTul_0_CG10590

507. usage_prot_G01649
   prot_pool => prot_G01649  (chloroplast)
   Genes: ATTul_0_CG10940

508. usage_prot_G01651
   prot_pool => prot_G01651  (chloroplast)
   Genes: ATTul_0_CG10280

509. usage_prot_G01652
   prot_pool => prot_G01652  (chloroplast)
   Genes: ATTul_0_CG10500

510. usage_prot_G01658
   prot_pool => prot_G01658  (chloroplast)
   Genes: ATTul_0_CG10040

511. usage_prot_G01660
   prot_pool => prot_G01660  (chloroplast)
   Genes: ATTul_0_CG10410

512. usage_prot_G01661
   prot_pool => prot_G01661  (chloroplast)
   Genes: ATTul_0_CG10390

513. usage_prot_G01663
   prot_pool => prot_G01663  (chloroplast)
   Genes: ATTul_0_CG10300

514. usage_prot_G01664
   prot_pool => prot_G01664  (chloroplast)
   Genes: ATTul_0_CG10210

515. usage_prot_G01665
   prot_pool => prot_G01665  (chloroplast)
   Genes: ATTul_0_CG10660

516. usage_prot_G01666
   prot_pool => prot_G01666  (chloroplast)
   Genes: ATTul_0_CG11000

517. usage_prot_O04921
   prot_pool => prot_O04921  (chloroplast)
   Genes: At2g30390

518. usage_prot_O22229
   prot_pool => prot_O22229  (chloroplast)
   Genes: At2g41680

519. usage_prot_O22682
   prot_pool => prot_O22682  (chloroplast)
   Genes: At3g03630

520. usage_prot_O23141
   prot_pool => prot_O23141  (chloroplast)
   Genes: At4g34710

521. usage_prot_O23247
   prot_pool => prot_O23247  (chloroplast)
   Genes: At4g26300

522. usage_prot_O23324
   prot_pool => prot_O23324  (chloroplast)
   Genes: At4g14680

523. usage_prot_O23553
   prot_pool => prot_O23553  (chloroplast)
   Genes: At4g17090

524. usage_prot_O48593
   prot_pool => prot_O48593  (chloroplast)
   Genes: At4g17300

525. usage_prot_O48741
   prot_pool => prot_O48741  (chloroplast)
   Genes: At1g03630

526. usage_prot_O48782
   prot_pool => prot_O48782  (chloroplast)
   Genes: At2g26670

527. usage_prot_O49196
   prot_pool => prot_O49196  (chloroplast)
   Genes: At4g39940

528. usage_prot_O49203
   prot_pool => prot_O49203  (chloroplast)
   Genes: At4g11010

529. usage_prot_O49675
   prot_pool => prot_O49675  (chloroplast)
   Genes: At4g19170

530. R07510 (R07510_EXP_2), EC 1.14.99.-
   15-cis-Phytoene + 2 Plastoquinone-9 + 0.213795 prot_O49675 => 9,9'-dicis-zeta-Carotene + 2 Plastoquinol-9  (chloroplast)
   Genes: At4g19170
   Note: Imported from aragem model, gpr from Uniprot; Modified to account for stoichiometry; Mechanism unknown

531. usage_prot_O64903
   prot_pool => prot_O64903  (chloroplast)
   Genes: At5g63310

532. usage_prot_O65572
   prot_pool => prot_O65572  (chloroplast)
   Genes: At3g63520

533. R07510 (R07510_EXP_1), EC 1.14.99.-
   15-cis-Phytoene + 2 Plastoquinone-9 + 0.625033 prot_O65572 => 9,9'-dicis-zeta-Carotene + 2 Plastoquinol-9  (chloroplast)
   Genes: At3g63520
   Note: Imported from aragem model, gpr from Uniprot; Modified to account for stoichiometry; Mechanism unknown

534. usage_prot_O82392
   prot_pool => prot_O82392  (chloroplast)
   Genes: At2g29630

535. usage_prot_P0DI07
   prot_pool => prot_P0DI07  (chloroplast)
   Genes: At1g71920

536. usage_prot_P21218
   prot_pool => prot_P21218  (chloroplast)
   Genes: At4g27440

537. usage_prot_P25853
   prot_pool => prot_P25853  (chloroplast)
   Genes: At4g15210

538. usage_prot_P31166
   prot_pool => prot_P31166  (chloroplast)
   Genes: At1g27450

539. usage_prot_P32068
   prot_pool => prot_P32068  (chloroplast)
   Genes: At5g05730

540. usage_prot_P34802
   prot_pool => prot_P34802  (chloroplast)
   Genes: At4g36810

541. usage_prot_P37271
   prot_pool => prot_P37271  (chloroplast)
   Genes: At5g17230

542. geranylgeranyl-diphosphate:geranylgeranyl-diphosphate geranylgeranyltransferase (R07916), EC 2.5.1.32
   2 Geranylgeranyl_diphosphate + 248.688 prot_P37271 => 2 Diphosphate, Pyrophosphate + all-trans-Phytoene  (chloroplast)
   Genes: At5g17230
   Note: Imported from aragem model, gpr from Uniprot

543. usage_prot_P42043
   prot_pool => prot_P42043  (chloroplast)
   Genes: At5g26030

544. usage_prot_P46248
   prot_pool => prot_P46248  (chloroplast)
   Genes: At4g31990

545. usage_prot_P46416
   prot_pool => prot_P46416  (chloroplast)
   Genes: At5g27380

546. usage_prot_P46644
   prot_pool => prot_P46644  (chloroplast)
   Genes: At5g11520

547. usage_prot_P47999
   prot_pool => prot_P47999  (chloroplast)
   Genes: At2g43750

548. usage_prot_P52422
   prot_pool => prot_P52422  (chloroplast)
   Genes: At1g31220

549. usage_prot_P53780
   prot_pool => prot_P53780  (chloroplast)
   Genes: At3g57050

550. usage_prot_P55217
   prot_pool => prot_P55217  (chloroplast)
   Genes: At3g01120

551. usage_prot_P55230
   prot_pool => prot_P55230  (chloroplast)
   Genes: At1g27680

552. usage_prot_P56759
   prot_pool => prot_P56759  (chloroplast)
   Genes: AtCg00130

553. usage_prot_P56760
   prot_pool => prot_P56760  (chloroplast)
   Genes: AtCg00140

554. usage_prot_P56765
   prot_pool => prot_P56765  (chloroplast)
   Genes: AtCg00500

555. usage_prot_P56768
   prot_pool => prot_P56768  (chloroplast)
   Genes: AtCg00510

556. usage_prot_P56769
   prot_pool => prot_P56769  (chloroplast)
   Genes: AtCg00630

557. usage_prot_P56779
   prot_pool => prot_P56779  (chloroplast)
   Genes: AtCg00580

558. usage_prot_P56781
   prot_pool => prot_P56781  (chloroplast)
   Genes: AtCg00550

559. usage_prot_P56782
   prot_pool => prot_P56782  (chloroplast)
   Genes: AtCg00070

560. usage_prot_P56790
   prot_pool => prot_P56790  (chloroplast)
   Genes: AtCg00300

561. usage_prot_P60129
   prot_pool => prot_P60129  (chloroplast)
   Genes: AtCg00560

562. usage_prot_P61839
   prot_pool => prot_P61839  (chloroplast)
   Genes: AtCg00690

563. usage_prot_P62090
   prot_pool => prot_P62090  (chloroplast)
   Genes: AtCg01060

564. usage_prot_P62095
   prot_pool => prot_P62095  (chloroplast)
   Genes: AtCg00570

565. usage_prot_P62100
   prot_pool => prot_P62100  (chloroplast)
   Genes: AtCg00080

566. usage_prot_P62109
   prot_pool => prot_P62109  (chloroplast)
   Genes: AtCg00220

567. usage_prot_P62113
   prot_pool => prot_P62113  (chloroplast)
   Genes: AtCg00700

568. usage_prot_P93740
   prot_pool => prot_P93740  (chloroplast)
   Genes: At2g42070

569. usage_prot_P93832
   prot_pool => prot_P93832  (chloroplast)
   Genes: At1g80560

570. usage_prot_P93836
   prot_pool => prot_P93836  (chloroplast)
   Genes: At1g06570

571. usage_prot_Q00917
   prot_pool => prot_Q00917  (chloroplast)
   Genes: At5g49190

572. usage_prot_Q0WUA3
   prot_pool => prot_Q0WUA3  (chloroplast)
   Genes: At1g60600

573. usage_prot_Q0WWW9
   prot_pool => prot_Q0WWW9  (chloroplast)
   Genes: At5g59250

574. usage_prot_Q15KI9
   prot_pool => prot_Q15KI9  (chloroplast)
   Genes: At1g68890/At1g68900

575. usage_prot_Q1ACB3
   prot_pool => prot_Q1ACB3  (chloroplast)
   Genes: At3g11945

576. usage_prot_Q1H537
   prot_pool => prot_Q1H537  (chloroplast)
   Genes: At5g18660

577. usage_prot_Q38802
   prot_pool => prot_Q38802  (chloroplast)
   Genes: At4g02780

578. usage_prot_Q38814
   prot_pool => prot_Q38814  (chloroplast)
   Genes: At5g54770

579. usage_prot_Q38932
   prot_pool => prot_Q38932  (chloroplast)
   Genes: At5g57030

580. usage_prot_Q38933
   prot_pool => prot_Q38933  (chloroplast)
   Genes: At3g10230

581. usage_prot_Q39101
   prot_pool => prot_Q39101  (chloroplast)
   Genes: At5g01600

582. usage_prot_Q39249
   prot_pool => prot_Q39249  (chloroplast)
   Genes: At1g08550

583. violaxanthin:ascorbate oxidoreductase (R10055), EC 1.23.5.1
   2 Ascorbate + Violaxanthin + 0.0157742 prot_Q39249 => 2 H2O, water + 2 Dehydroascorbate + Zeaxanthin  (chloroplast)
   Genes: At1g08550
   Note: Imported from aragem model, gpr from Uniprot

584. usage_prot_Q3ED65
   prot_pool => prot_Q3ED65  (chloroplast)
   Genes: At1g23360

585. usage_prot_Q3KTM0
   prot_pool => prot_Q3KTM0  (chloroplast)
   Genes: At5g49740

586. Fe2+:NAD+ oxidoreductase; (R00092), EC 1.16.1.7
   Nicotinamide adenine dinucleotide - reduced + 2 Fe3+ + 1.73099 prot_Q3KTM0 => H+, proton + 2 Fe2+ + Nicotinamide adenine dinucleotide  (chloroplast)
   Genes: At5g49740
   Note: Imported from aragem model, gpr from Uniprot

587. usage_prot_Q42536
   prot_pool => prot_Q42536  (chloroplast)
   Genes: At5g54190

588. usage_prot_Q42561
   prot_pool => prot_Q42561  (chloroplast)
   Genes: At3g25110

589. usage_prot_Q42565
   prot_pool => prot_Q42565  (chloroplast)
   Genes: At1g25220

590. usage_prot_Q42601
   prot_pool => prot_Q42601  (chloroplast)
   Genes: At1g29900

591. usage_prot_Q43295
   prot_pool => prot_Q43295  (chloroplast)
   Genes: At2g14750

592. usage_prot_Q43870
   prot_pool => prot_Q43870  (chloroplast)
   Genes: At1g19920

593. usage_prot_Q56X52
   prot_pool => prot_Q56X52  (chloroplast)
   Genes: At4g22260

594. usage_prot_Q56Y42
   prot_pool => prot_Q56Y42  (chloroplast)
   Genes: At5g53580

595. usage_prot_Q5M731
   prot_pool => prot_Q5M731  (chloroplast)
   Genes: At1g22940

596. usage_prot_Q66WT5
   prot_pool => prot_Q66WT5  (chloroplast)
   Genes: At4g11910

597. usage_prot_Q6NPM8
   prot_pool => prot_Q6NPM8  (chloroplast)
   Genes: At4g39120

598. usage_prot_Q76FS5
   prot_pool => prot_Q76FS5  (chloroplast)
   Genes: At1g17050

599. usage_prot_Q7X9V3
   prot_pool => prot_Q7X9V3  (chloroplast)
   Genes: At1g32070

600. usage_prot_Q7XA78
   prot_pool => prot_Q7XA78  (chloroplast)
   Genes: At1g03055

601. usage_prot_Q7XJM2
   prot_pool => prot_Q7XJM2  (chloroplast)
   Genes: At2g44990

602. usage_prot_Q84JF0
   prot_pool => prot_Q84JF0  (chloroplast)
   Genes: At5g67520

603. usage_prot_Q84JF4
   prot_pool => prot_Q84JF4  (chloroplast)
   Genes: At2g22910

604. usage_prot_Q84R11
   prot_pool => prot_Q84R11  (chloroplast)
   Genes: At3g17470

605. usage_prot_Q84UV0
   prot_pool => prot_Q84UV0  (chloroplast)
   Genes: At1g61680

606. usage_prot_Q8GUN2
   prot_pool => prot_Q8GUN2  (chloroplast)
   Genes: At3g56490

607. usage_prot_Q8GXR9
   prot_pool => prot_Q8GXR9  (chloroplast)
   Genes: At5g08740

608. usage_prot_Q8L493
   prot_pool => prot_Q8L493  (chloroplast)
   Genes: At5g57850

609. usage_prot_Q8L762
   prot_pool => prot_Q8L762  (chloroplast)
   Genes: At2g32290

610. usage_prot_Q8L785
   prot_pool => prot_Q8L785  (chloroplast)
   Genes: At3g48110

611. usage_prot_Q8LAH8
   prot_pool => prot_Q8LAH8  (chloroplast)
   Genes: At4g23900

612. usage_prot_Q8LDU4
   prot_pool => prot_Q8LDU4  (chloroplast)
   Genes: At4g37000

613. usage_prot_Q8LE52
   prot_pool => prot_Q8LE52  (chloroplast)
   Genes: At5g16710

614. usage_prot_Q8RUF8
   prot_pool => prot_Q8RUF8  (chloroplast)
   Genes: At5g12040

615. usage_prot_Q8RWT8
   prot_pool => prot_Q8RWT8  (chloroplast)
   Genes: At1g11870

616. usage_prot_Q8RX72
   prot_pool => prot_Q8RX72  (chloroplast)
   Genes: At4g30910

617. usage_prot_Q8RXE9
   prot_pool => prot_Q8RXE9  (chloroplast)
   Genes: At2g25840

618. usage_prot_Q8RXK8
   prot_pool => prot_Q8RXK8  (chloroplast)
   Genes: At5g49030

619. usage_prot_Q8RYE9
   prot_pool => prot_Q8RYE9  (chloroplast)
   Genes: At2g33255

620. usage_prot_Q8S948
   prot_pool => prot_Q8S948  (chloroplast)
   Genes: At1g78510

621. usage_prot_Q8VWJ1
   prot_pool => prot_Q8VWJ1  (chloroplast)
   Genes: At2g18950

622. usage_prot_Q8VY26
   prot_pool => prot_Q8VY26  (chloroplast)
   Genes: At4g32810

623. usage_prot_Q8VY77
   prot_pool => prot_Q8VY77  (chloroplast)
   Genes: At1g27695

624. usage_prot_Q8VYJ1
   prot_pool => prot_Q8VYJ1  (chloroplast)
   Genes: At1g30520

625. usage_prot_Q8VYW2
   prot_pool => prot_Q8VYW2  (chloroplast)
   Genes: At5g18670

626. usage_prot_Q8W033
   prot_pool => prot_Q8W033  (chloroplast)
   Genes: At4g34240

627. usage_prot_Q8W593
   prot_pool => prot_Q8W593  (chloroplast)
   Genes: At1g67280

628. usage_prot_Q93Z53
   prot_pool => prot_Q93Z53  (chloroplast)
   Genes: At1g32440

629. usage_prot_Q944P7
   prot_pool => prot_Q944P7  (chloroplast)
   Genes: At4g30920

630. usage_prot_Q94A82
   prot_pool => prot_Q94A82  (chloroplast)
   Genes: At5g20070

631. usage_prot_Q94AF2
   prot_pool => prot_Q94AF2  (chloroplast)
   Genes: At5g19150

632. usage_prot_Q94F00
   prot_pool => prot_Q94F00  (chloroplast)
   Genes: At1g31190

633. usage_prot_Q94FY7
   prot_pool => prot_Q94FY7  (chloroplast)
   Genes: At4g32770

634. usage_prot_Q94JM2
   prot_pool => prot_Q94JM2  (chloroplast)
   Genes: At3g06200

635. usage_prot_Q9C524
   prot_pool => prot_Q9C524  (chloroplast)
   Genes: At1g66430

636. usage_prot_Q9C5U8
   prot_pool => prot_Q9C5U8  (chloroplast)
   Genes: At5g63890

637. usage_prot_Q9C666
   prot_pool => prot_Q9C666  (chloroplast)
   Genes: At1g26220

638. usage_prot_Q9C9L4
   prot_pool => prot_Q9C9L4  (chloroplast)
   Genes: At1g69720

639. usage_prot_Q9CA67
   prot_pool => prot_Q9CA67  (chloroplast)
   Genes: At1g74470

640. usage_prot_Q9FE37
   prot_pool => prot_Q9FE37  (chloroplast)
   Genes: At1g24909

641. usage_prot_Q9FFC7
   prot_pool => prot_Q9FFC7  (chloroplast)
   Genes: At5g22800

642. usage_prot_Q9FJM5
   prot_pool => prot_Q9FJM5  (chloroplast)
   Genes: At5g57890

643. usage_prot_Q9FK88
   prot_pool => prot_Q9FK88  (chloroplast)
   Genes: At5g22510

644. usage_prot_Q9FKS0
   prot_pool => prot_Q9FKS0  (chloroplast)
   Genes: At5g40870

645. usage_prot_Q9FLW9
   prot_pool => prot_Q9FLW9  (chloroplast)
   Genes: At5g52920

646. usage_prot_Q9FMT1
   prot_pool => prot_Q9FMT1  (chloroplast)
   Genes: At5g14200

647. usage_prot_Q9FN41
   prot_pool => prot_Q9FN41  (chloroplast)
   Genes: At5g53850

648. usage_prot_Q9FXK1
   prot_pool => prot_Q9FXK1  (chloroplast)
   Genes: At1g24807

649. usage_prot_Q9FYC2
   prot_pool => prot_Q9FYC2  (chloroplast)
   Genes: At3g44880

650. usage_prot_Q9FYR6
   prot_pool => prot_Q9FYR6  (chloroplast)
   Genes: At5g52520

651. usage_prot_Q9LHR4
   prot_pool => prot_Q9LHR4  (chloroplast)
   Genes: At3g32040

652. usage_prot_Q9LI77
   prot_pool => prot_Q9LI77  (chloroplast)
   Genes: At3g25660

653. usage_prot_Q9LIA0
   prot_pool => prot_Q9LIA0  (chloroplast)
   Genes: At3g29430

654. usage_prot_Q9LIK0
   prot_pool => prot_Q9LIK0  (chloroplast)
   Genes: At3g22960

655. usage_prot_Q9LIK9
   prot_pool => prot_Q9LIK9  (chloroplast)
   Genes: At3g22890

656. usage_prot_Q9LJE2
   prot_pool => prot_Q9LJE2  (chloroplast)
   Genes: At3g13490

657. usage_prot_Q9LK34
   prot_pool => prot_Q9LK34  (chloroplast)
   Genes: At3g27190

658. usage_prot_Q9LMR3
   prot_pool => prot_Q9LMR3  (chloroplast)
   Genes: At1g15710

659. usage_prot_Q9LQC0
   prot_pool => prot_Q9LQC0  (chloroplast)
   Genes: At1g58300

660. usage_prot_Q9LRR0
   prot_pool => prot_Q9LRR0  (chloroplast)
   Genes: At3g14510

661. usage_prot_Q9LSA9
   prot_pool => prot_Q9LSA9  (chloroplast)
   Genes: At3g18680

662. usage_prot_Q9LTX3
   prot_pool => prot_Q9LTX3  (chloroplast)
   Genes: At5g49970

663. usage_prot_Q9LUD9
   prot_pool => prot_Q9LUD9  (chloroplast)
   Genes: At3g14550

664. usage_prot_Q9LUE1
   prot_pool => prot_Q9LUE1  (chloroplast)
   Genes: At3g14530

665. usage_prot_Q9LV03
   prot_pool => prot_Q9LV03  (chloroplast)
   Genes: At5g53460

666. usage_prot_Q9LVI9
   prot_pool => prot_Q9LVI9  (chloroplast)
   Genes: At3g17810

667. usage_prot_Q9LVJ3
   prot_pool => prot_Q9LVJ3  (chloroplast)
   Genes: At3g14050

668. usage_prot_Q9LY74
   prot_pool => prot_Q9LY74  (chloroplast)
   Genes: At3g63410

669. usage_prot_Q9LYN2
   prot_pool => prot_Q9LYN2  (chloroplast)
   Genes: At3g56090

670. usage_prot_Q9M2T9
   prot_pool => prot_Q9M2T9  (chloroplast)
   Genes: At3g55400

671. usage_prot_Q9M336
   prot_pool => prot_Q9M336  (chloroplast)
   Genes: At3g53900

672. usage_prot_Q9M591
   prot_pool => prot_Q9M591  (chloroplast)
   Genes: At3g56940

673. usage_prot_Q9M876
   prot_pool => prot_Q9M876  (chloroplast)
   Genes: At3g02660

674. usage_prot_Q9M903
   prot_pool => prot_Q9M903  (chloroplast)
   Genes: At3g06960

675. usage_prot_Q9M9V6
   prot_pool => prot_Q9M9V6  (chloroplast)
   Genes: At1g18870

676. usage_prot_Q9M9Y8
   prot_pool => prot_Q9M9Y8  (chloroplast)
   Genes: At1g06820

677. usage_prot_Q9S756
   prot_pool => prot_Q9S756  (chloroplast)
   Genes: At2g40300

678. usage_prot_Q9S795
   prot_pool => prot_Q9S795  (chloroplast)
   Genes: At1g74920

679. usage_prot_Q9S7D8
   prot_pool => prot_Q9S7D8  (chloroplast)
   Genes: At5g43780

680. usage_prot_Q9S7H8
   prot_pool => prot_Q9S7H8  (chloroplast)
   Genes: At1g74710

681. usage_prot_Q9SA14
   prot_pool => prot_Q9SA14  (chloroplast)
   Genes: At1g31180

682. usage_prot_Q9SAC0
   prot_pool => prot_Q9SAC0  (chloroplast)
   Genes: At1g10830

683. usage_prot_Q9SAK2
   prot_pool => prot_Q9SAK2  (chloroplast)
   Genes: At1g79460

684. usage_prot_Q9SCY0
   prot_pool => prot_Q9SCY0  (chloroplast)
   Genes: At5g51820

685. usage_prot_Q9SD76
   prot_pool => prot_Q9SD76  (chloroplast)
   Genes: At3g46970

686. usage_prot_Q9SI64
   prot_pool => prot_Q9SI64  (chloroplast)
   Genes: At2g16500

687. usage_prot_Q9SIE1
   prot_pool => prot_Q9SIE1  (chloroplast)
   Genes: At2g22250

688. usage_prot_Q9SJ89
   prot_pool => prot_Q9SJ89  (chloroplast)
   Genes: At2g04700

689. usage_prot_Q9SLA8
   prot_pool => prot_Q9SLA8  (chloroplast)
   Genes: At2g05990

690. usage_prot_Q9SNY3
   prot_pool => prot_Q9SNY3  (chloroplast)
   Genes: At5g66280

691. usage_prot_Q9SR43
   prot_pool => prot_Q9SR43  (chloroplast)
   Genes: At3g09150

692. usage_prot_Q9SRL5
   prot_pool => prot_Q9SRL5  (chloroplast)
   Genes: At3g11050

693. usage_prot_Q9SV64
   prot_pool => prot_Q9SV64  (chloroplast)
   Genes: At4g13050

694. usage_prot_Q9SV68
   prot_pool => prot_Q9SV68  (chloroplast)
   Genes: At4g13010

695. usage_prot_Q9SYH1
   prot_pool => prot_Q9SYH1  (chloroplast)
   Genes: At1g54130

696. usage_prot_Q9SZ54
   prot_pool => prot_Q9SZ54  (chloroplast)
   Genes: At4g31870

697. usage_prot_Q9SZ63
   prot_pool => prot_Q9SZ63  (chloroplast)
   Genes: At4g11980

698. usage_prot_Q9SZR0
   prot_pool => prot_Q9SZR0  (chloroplast)
   Genes: At4g29890

699. usage_prot_Q9ZPF5
   prot_pool => prot_Q9ZPF5  (chloroplast)
   Genes: At4g08870

700. usage_prot_Q9ZSK1
   prot_pool => prot_Q9ZSK1  (chloroplast)
   Genes: At1g64970

701. usage_prot_Q9ZU77
   prot_pool => prot_Q9ZU77  (chloroplast)
   Genes: At2g18620

702. usage_prot_Q9ZUC1
   prot_pool => prot_Q9ZUC1  (chloroplast)
   Genes: At1g23740

703. usage_prot_Q9ZUR7
   prot_pool => prot_Q9ZUR7  (chloroplast)
   Genes: At2g37500

704. usage_prot_standard
   prot_pool => prot_standard  (chloroplast)
   Genes: std

705. valine:(S)-3-methyl-2-oxopentanoate aminotransferase (R02200), EC 2.6.1.32
   L-Valine + (S)-3-Methyl-2-oxopentanoic acid + 0.447474 prot_standard => H+, proton + L-Isoleucine + 3-Methyl-2-oxobutanoate  (chloroplast)
   Note: Evidence and GPR from Uniprot or BRENDA

706. FADH2:NAD+ oxidoreductase (R09748), EC 1.5.1.36, 1.5.1.37, 1.5.1.45
   FADH2 + Nicotinamide adenine dinucleotide + 0.447474 prot_standard => Nicotinamide adenine dinucleotide - reduced + FAD; Flavin adenine dinucleotide + H+, proton  (chloroplast)
   Note: Added for modeling purpose. Some way of activating FAD must be present